Streptomycin biosynthesis in an organism or community that the file does not name
Subsystem of TBhypo3180_SEED_model (celawson87/reverseEcology), a genome-scale metabolic model of an organism or community that the file does not name. It holds 3 reactions and 3 genes.
The model file names no subsystems; reactions are grouped by the subsystem or pathway that their identifiers have in BiGG, VMH, KEGG or MetaCyc, so a group may be only a fragment of its pathway.

- TTP + Glucose-1-phosphate ⇌ dTDPglucose + PPi in the cytosol_0. dTTP:alpha-D-glucose-1-phosphate thymidylyltransferase (EC 2.7.7.33), encoded by TBhypo3180_CDS_268.
- dTDPglucose → dTDP-4-oxo-6-deoxy-D-glucose + H2O in the cytosol_0. dTDPglucose 4,6-hydro-lyase (EC 4.2.1.46), encoded by TBhypo3180_CDS_759.
- dTDP-4-oxo-6-deoxy-D-glucose ⇌ dTDP-4-oxo-L-rhamnose in the cytosol_0. dTDP-4-dehydro-6-deoxy-D-glucose 3,5-epimerase (EC 5.1.3.13), encoded by TBhypo3180_CDS_760.